# Cardiolipin Biosynthesis CL(22:6(4Z,7Z,10Z,13Z,16Z,19Z)/16:0/14:0/22:6(4Z,7Z,10Z,13Z,16Z,19Z)) (SMP0683750)

Organism: Rattus norvegicus
Category: Metabolite Pathway / Metabolic

## Summary
Cardiolipin (CL) is an important component of the inner mitochondrial membrane where it constitutes about 20% of the total lipid composition. It is essential for the optimal function of numerous enzymes that are involved in mitochondrial energy metabolism (Wikipedia). Cardiolipin biosynthesis occurs mainly in the mitochondria, but there also exists an alternative synthesis route for CDP-diacylglycerol that takes place in the endoplasmic reticulum. This second route may supplement this pathway. All membrane-localized enzymes are coloured dark green in the image. First, dihydroxyacetone phosphate (or glycerone phosphate) from glycolysis is used by the cytosolic enzyme glycerol-3-phosphate dehydrogenase [NAD(+)] to synthesize sn-glycerol 3-phosphate. Second, the mitochondrial outer membrane enzyme glycerol-3-phosphate acyltransferase esterifies an acyl-group to the sn-1 position of sn-glycerol 3-phosphate to form 1-acyl-sn-glycerol 3-phosphate (lysophosphatidic acid or LPA). Third, the enzyme 1-acyl-sn-glycerol-3-phosphate acyltransferase converts LPA into phosphatidic acid (PA or 1,2-diacyl-sn-glycerol 3-phosphate) by esterifying an acyl-group to the sn-2 position of the glycerol backbone. PA is then transferred to the inner mitochondrial membrane to continue cardiolipin synthesis. Fourth, magnesium-dependent phosphatidate cytidylyltransferase catalyzes the conversion of PA into CDP-diacylglycerol. Fifth, CDP-diacylglycerol--glycerol-3-phosphate 3-phosphatidyltransferase synthesizes phosphatidylglycerophosphate (PGP). Sixth, phosphatidylglycerophosphatase and protein-tyrosine phosphatase dephosphorylates PGP to form phosphatidylglycerol (PG). Last, cardiolipin synthase catalyzes the synthesis of cardiolipin by transferring a phosphatidyl group from a second CDP-diacylglycerol to PG. It requires a divalent metal cation cofactor.

## References
PMID 15057822, PMID 22673903, PMID 15489334, PMID 15632090